A KEGG organism pathway
Organism: Streptococcus agalactiae 2-22 (serotype Ib) (Prokaryotes > Bacteria > Bacilli > Streptococcus)
The steps and any description are KEGG's general ones. This genome's genes are matched to them by orthology.

Reactions
  L-Aspartate => L-Asparagine. ATP + L-Aspartate + Ammonia <=> AMP + Diphosphate + L-Asparagine (R00483, EC 6.3.1.1). Catalysed by aspartate--ammonia ligase: asnA (GBS222_0428).
  L-Asparagine => L-Aspartate. L-Asparagine + H2O <=> L-Aspartate + Ammonia (R00485, EC 3.5.1.1). Catalysed by L-asparaginase: GBS222_1405.
  Glycine <=> L-Serine. 5,10-Methylenetetrahydrofolate + Glycine + H2O <=> Tetrahydrofolate + L-Serine (R00945, EC 2.1.2.1). Catalysed by glycine hydroxymethyltransferase: GBS222_0536, glyA (GBS222_0898).

The pathway described above: Cyanoamino acid metabolism - Streptococcus agalactiae 2-22 (serotype Ib)
KEGG pathway sagl00460
Class: Metabolism > Metabolism of other amino acids
